# De Novo Triacylglycerol Biosynthesis TG(22:0/13:0/a-15:0) (SMP0109778, PW110821)

Organism: Bos taurus
Category: Metabolite Pathway / Metabolic
Propagated by homology from SMP0036046

## Description
A triglyceride (TG, triacylglycerol, TAG, or triacylglyceride) is an ester derived from glycerol and three fatty acids. Triglycerides are the main constituents of body fat in humans and other animals, as well as vegetable fat. They are also present in the blood to enable the bidirectional transference of adipose fat and blood glucose from the liver, and are a major component of human skin oils (Wikipedia). De novo biosynthesis of triglycerides is also known as the phosphatidic acid pathway, and it is mainly associated with the liver and adipose tissue. All membrane-localized enzymes are coloured dark green in the image. First, dihydroxyacetone phosphate (or glycerone phosphate) from glycolysis is used by the cytosolic enzyme glycerol-3-phosphate dehydrogenase [NAD(+)] to synthesize sn-glycerol 3-phosphate. Second, the mitochondrial outer membrane enzyme glycerol-3-phosphate acyltransferase esterifies an acyl-group to the sn-1 position of sn-glycerol 3-phosphate to form 1-acyl-sn-glycerol 3-phosphate (lysophosphatidic acid or LPA). The next three steps are localized to the endoplasmic reticulum membrane. The enzyme 1-acyl-sn-glycerol-3-phosphate acyltransferase converts LPA into phosphatidic acid (1,2-diacyl-sn-glycerol 3-phosphate) by esterifying an acyl-group to the sn-2 position of the glycerol backbone. Next, magnesium-dependent phosphatidate phosphatase catalyzes the conversion of phosphatidic acid into diacylglycerol. Last, the enzyme diacylglycerol O-acyltransferase synthesizes triacylglycerol from diacylglycerol and a fatty acyl-CoA.

## Reactions and transport
1. NADH + Dihydroxyacetone phosphate + Hydrogen Ion => NAD + Glycerol 3-phosphate; catalyst: Glycerol-3-phosphate dehydrogenase [NAD(+)], cytoplasmic (GPD1)
2. Docosanoyl-CoA + Glycerol 3-phosphate => Coenzyme A + LPA(22:0/0:0); catalyst: Dihydroxyacetone phosphate acyltransferase (GNPAT)
3. Transport: LPA(22:0/0:0) [Mitochondrial Outer Membrane] => LPA(22:0/0:0) [Endoplasmic Reticulum Membrane]
4. Tridecanoyl-CoA + LPA(22:0/0:0) => Coenzyme A + PA(22:0/13:0); catalyst: 1-acyl-sn-glycerol-3-phosphate acyltransferase alpha (AGPAT1)
5. PA(22:0/13:0) + Water => Phosphate + DG(22:0/13:0/0:0); catalyst: Lipin 1 (LPIN1)
6. Anteisopentadecanoyl-CoA + DG(22:0/13:0/0:0) => Coenzyme A + TG(22:0/13:0/a-15:0); catalyst: Diacylglycerol O-acyltransferase 1 (DGAT1)

## Linked pathways
Glycolysis via Dihydroxyacetone phosphate

## Proteins
Glycerol-3-phosphate dehydrogenase [NAD(+)], cytoplasmic (GPD1, Q5EA88); Dihydroxyacetone phosphate acyltransferase (GNPAT, A4IF87); Lipin 1 (LPIN1, E1BPE8); Diacylglycerol O-acyltransferase 1 (DGAT1, Q8MK44); 1-acyl-sn-glycerol-3-phosphate acyltransferase alpha (AGPAT1, Q95JH2)

## Metabolites
Anteisopentadecanoyl-CoA; Coenzyme A; DG(22:0/13:0/0:0); Dihydroxyacetone phosphate; Docosanoyl-CoA; Glycerol 3-phosphate; Hydrogen Ion; LPA(22:0/0:0); NAD; NADH; PA(22:0/13:0); Phosphate; TG(22:0/13:0/a-15:0); Tridecanoyl-CoA; Water

## References
PMID 8944226, PMID 16305752, PMID 11860120, PMID 19393038, PMID 11827942, PMID 12077321